Path2Models BMID000000142736: Fructose and mannose metabolism
Organism: Mycoplasma hyorhinis (strain MCLD)
11 reactions and 8 genes.
The model assigns no subsystems; reactions are grouped by the KEGG pathway of their KEGG reaction, so a group may be only a fragment of its pathway. Arrows are two-way because the pipeline did not curate directions.

reaction | equation | compartment | EC | gene rule | PMID
D-fructose-1,6-bisphosphate D-glyceraldehyde-3-phosphate-lyase (glycerone-phosphate-forming) | D-fructofuranose 1,6-bisphosphate(4-) <-> D-glyceraldehyde 3-phosphate + glycerone phosphate | intracellular | 4.1.2.13 | SRH_01635 | -
D-glyceraldehyde-3-phosphate aldose-ketose-isomerase | glycerone phosphate <-> D-glyceraldehyde 3-phosphate | intracellular | 5.3.1.1 | SRH_01225 | -
D-Fructose 1-phosphate D-glyceraldehyde-3-phosphate-lyase | D-glyceraldehyde + glycerone phosphate <-> D-fructofuranose 1-phosphate(2-) | intracellular | 4.1.2.13 | SRH_01635 | -
Protein-N(pai)-phosphohistidine:sugar N(pai)-phosphotransferase | 2 H(+) + Protein histidine + D-fructofuranose 1-phosphate(2-) <-> beta-D-fructofuranose + Protein N(pi)-phospho-L-histidine | intracellular | 2.7.1.69 | SRH_00790 | -
Protein-N(pai)-phosphohistidine:sugar N(pai)-phosphotransferase | 2 H(+) + Protein histidine + D-sorbitol-6-phosphate <-> D-mannitol + Protein N(pi)-phospho-L-histidine | intracellular | 2.7.1.69 | SRH_01120 or SRH_01135 | -
ATP:D-fructose 1-phosphotransferase | H(+) + ADP + D-fructofuranose 1-phosphate(2-) <-> beta-D-fructofuranose + ATP | intracellular | 2.7.1.3 | SRH_00790 | -
ATP:D-fructose-1-phosphate 6-phosphotransferase | H(+) + D-fructofuranose 1,6-bisphosphate(4-) + ADP <-> ATP + D-fructofuranose 1-phosphate(2-) | intracellular | 2.7.1.56 | SRH_03285 | -
ATP:D-fructose-6-phosphate 1-phosphotransferase | H(+) + D-fructofuranose 1,6-bisphosphate(4-) + ADP <-> ATP + beta-D-fructofuranose 6-phosphate(2-) | intracellular | 2.7.1.11 | SRH_03085 | -
D-mannose-6-phosphate aldose-ketose-isomerase | beta-D-fructofuranose 6-phosphate(2-) <-> D-mannopyranose 6-phosphate(2-) | intracellular | 5.3.1.8 | SRH_03290 | -
D-Fructose-1,6-bisphosphate 1-phosphohydrolase | H2O + D-fructofuranose 1,6-bisphosphate(4-) <-> beta-D-fructofuranose 6-phosphate(2-) + phosphate | intracellular | 3.1.3.11 | SRH_03085 | -
diphosphate:D-fructose-6-phosphate 1-phosphotransferase | H(+) + D-fructofuranose 1,6-bisphosphate(4-) + phosphate <-> diphosphate(3-) + beta-D-fructofuranose 6-phosphate(2-) | intracellular | 2.7.1.90 | SRH_03085 | -